Pathway: Degradation of aromatic compounds - Venturia canescens
KEGG pathway vcan01220
Organism: Venturia canescens (Eukaryotes > Animals > Insects > Hymenoptera)
The steps and any description are KEGG's general ones. This genome's genes are matched to them by orthology.
Class: Pathway map

[Reactions]
- 6-Hydroxyhexanoic acid => Adipate semialdehyde. 6-Hydroxyhexanoic acid + NADP+ <=> Adipate semialdehyde + NADPH + H+ (R05231, EC 1.1.1.2). Catalysed by alcohol dehydrogenase (NADP+): 122409881, 122419043, 122419044.
- 1-Hydroxymethylnaphthalene => 1-Naphthaldehyde. 1-Hydroxymethylnaphthalene + NAD+ <=> 1-Naphthaldehyde + NADH + H+ (R06917, EC 1.1.1.1). Catalysed by S-(hydroxymethyl)glutathione dehydrogenase / alcohol dehydrogenase: Fdh (122409874).
- (2-Naphthyl)methanol => 2-Naphthaldehyde. (2-Naphthyl)methanol + NAD+ <=> 2-Naphthaldehyde + NADH + H+ (R06927, EC 1.1.1.1). Catalysed by S-(hydroxymethyl)glutathione dehydrogenase / alcohol dehydrogenase: Fdh.
